# Biosynthesis of secondary metabolites - Francisella adeliensis (part 2 of 2)
KEGG pathway fad01110
Organism: Francisella adeliensis (Prokaryotes > Bacteria > other Gammaproteobacteria > Francisella)
Projected from a reference pathway through KEGG orthologs, so not all of it need apply to this organism.

Further reactions
  L-Methionine <=> S-Adenosyl-L-methionine. Orthophosphate + Diphosphate + S-Adenosyl-L-methionine <=> ATP + L-Methionine + H2O (R00177, EC 2.5.1.6). Catalysed by S-adenosylmethionine synthetase: CDH04_07620.
  2-Dehydropantoate <=> (R)-Pantoate. (R)-Pantoate + NADP+ <=> 2-Dehydropantoate + NADPH + H+ (R02472, EC 1.1.1.169). Catalysed by 2-dehydropantoate 2-reductase: CDH04_05220.
  L-Aspartate <=> beta-Alanine. L-Aspartate <=> beta-Alanine + CO2 (R00489, EC 4.1.1.11, 4.1.1.15). Catalysed by aspartate 1-decarboxylase: CDH04_05215; glutamate decarboxylase: CDH04_09045.
  L-Arogenate <=> L-Phenylalanine. L-Arogenate <=> L-Phenylalanine + H2O + CO2 (R00691, EC 4.2.1.51, 4.2.1.91). Catalysed by cyclohexadienyl dehydratase: CDH04_08840; prephenate dehydratase: CDH04_06575.
  L-Lysine <=> Cadaverine. L-Lysine <=> Cadaverine + CO2 (R00462, EC 4.1.1.18). Catalysed by lysine decarboxylase: CDH04_07890.
  Cadaverine => N-Hydroxycadaverine. Cadaverine + FADH2 + Oxygen <=> N-Hydroxycadaverine + FAD + H2O (R13598, EC 1.14.13.-). Catalysed by putrescine/cadaverine/1,3-diaminopropane N-hydroxylase: CDH04_04815.
  L-Glutamate + L-Cysteine => gamma-L-Glutamyl-L-cysteine. ATP + L-Glutamate + L-Cysteine <=> ADP + Orthophosphate + gamma-L-Glutamyl-L-cysteine (R00894, EC 6.3.2.2). Catalysed by glutamate---cysteine ligase: gshA (CDH04_02040).
  trans,trans-Farnesyl diphosphate <=> di-trans,poly-cis-Undecaprenyl diphosphate. trans,trans-Farnesyl diphosphate + 8 Isopentenyl diphosphate <=> di-trans,poly-cis-Undecaprenyl diphosphate + 8 Diphosphate (R06447, EC 2.5.1.31). Catalysed by undecaprenyl diphosphate synthase: uppS (CDH04_01015).
  trans,trans-Farnesyl diphosphate <=> all-trans-Octaprenyl diphosphate. trans,trans-Farnesyl diphosphate + 5 Isopentenyl diphosphate <=> all-trans-Octaprenyl diphosphate + 5 Diphosphate (R09248, EC 2.5.1.90). Catalysed by octaprenyl-diphosphate synthase: CDH04_06275.
  Acyl-carrier protein + Malonyl-CoA <=> Malonyl-[acyl-carrier protein]. Malonyl-CoA + Acyl-carrier protein <=> CoA + Malonyl-[acyl-carrier protein] (R01626, EC 2.3.1.39). Catalysed by [acyl-carrier-protein] S-malonyltransferase: fabD (CDH04_07680).
  Acetyl-CoA <=> Malonyl-CoA. ATP + Acetyl-CoA + HCO3- <=> ADP + Orthophosphate + Malonyl-CoA (R00742, EC 6.4.1.2). Catalysed by acetyl-CoA carboxylase, biotin carboxylase subunit: accC (CDH04_06755); acetyl-CoA carboxylase carboxyl transferase subunit alpha: CDH04_03715; acetyl-CoA carboxylase carboxyl transferase subunit beta: CDH04_02015; acetyl-CoA carboxylase biotin carboxyl carrier protein: accB (CDH04_06750).
  Acetaldehyde <=> Acetate. Acetaldehyde + NAD+ + H2O <=> Acetate + NADH + H+ (R00710, EC 1.2.1.3). Catalysed by aldehyde dehydrogenase (NAD+): CDH04_09380.
  Acetate <=> Acetyl-CoA. ATP + Acetate + CoA <=> AMP + Diphosphate + Acetyl-CoA (R00235, EC 6.2.1.1). Catalysed by acetyl-CoA synthetase: acs (CDH04_03195).
  Propanoyl-CoA + Acetyl-CoA <=> 2-Methylacetoacetyl-CoA. Propanoyl-CoA + Acetyl-CoA <=> CoA + 2-Methylacetoacetyl-CoA (R00927, EC 2.3.1.16). Catalysed by acetyl-CoA acyltransferase: CDH04_02625.
  cis-beta-D-Glucosyl-2-hydroxycinnamate <=> cis-2-Hydroxycinnamate. cis-beta-D-Glucosyl-2-hydroxycinnamate + H2O <=> cis-2-Hydroxycinnamate + D-Glucose (R04998, EC 3.2.1.21). Catalysed by beta-glucosidase: CDH04_07220.
  Malonyl-CoA <=> Dodecanoyl-[acyl-carrier protein]. Malonyl-CoA + Acetyl-CoA <=> Dodecanoyl-[acyl-carrier protein] (R11671). Catalysed by 3-oxoacyl-[acyl-carrier protein] reductase: CDH04_05810, fabG (CDH04_07685); enoyl-[acyl-carrier protein] reductase I: CDH04_04330; [acyl-carrier-protein] S-malonyltransferase: fabD.
  L-Aspartate <=> Oxaloacetate. L-Aspartate + 2-Oxoglutarate <=> Oxaloacetate + L-Glutamate (R00355, EC 2.6.1.1). Catalysed by aspartate aminotransferase: CDH04_01415, CDH04_04630, CDH04_09580.
  Oxaloacetate <=> Phosphoenolpyruvate. ATP + Oxaloacetate <=> ADP + Phosphoenolpyruvate + CO2 (R00341, EC 4.1.1.49). Catalysed by phosphoenolpyruvate carboxykinase (ATP): CDH04_07495.
  Pyruvate <=> Phosphoenolpyruvate. ATP + Pyruvate <=> ADP + Phosphoenolpyruvate (R00200, EC 2.7.1.40). Catalysed by pyruvate kinase: pyk (CDH04_07640).
  Pyruvate <=> Acetyl-CoA. Pyruvate + CoA + NAD+ <=> Acetyl-CoA + CO2 + NADH + H+ (R00209, EC 1.2.1.104). Catalysed by pyruvate dehydrogenase E1 component: aceE (CDH04_02505); dihydrolipoyl dehydrogenase: lpdA; pyruvate dehydrogenase E2 component (dihydrolipoyllysine-residue acetyltransferase): aceF (CDH04_02510).
  Sinapyl alcohol <=> Syringyl lignin (R03919, EC 1.11.1.21). Catalysed by catalase-peroxidase: katG (CDH04_01290).
  L-Tyrosine <=> 3-(4-Hydroxyphenyl)pyruvate. L-Tyrosine + 2-Oxoglutarate <=> 3-(4-Hydroxyphenyl)pyruvate + L-Glutamate (R00734, EC 2.6.1.1, 2.6.1.9). Catalysed by aspartate aminotransferase: CDH04_01415, CDH04_04630, CDH04_09580; histidinol-phosphate aminotransferase: hisC.
  Coniferyl alcohol <=> Guaiacyl lignin (R02596, EC 1.11.1.21). Catalysed by catalase-peroxidase: katG.
  4-Coumaryl alcohol <=> p-Hydroxyphenyl lignin (R04007, EC 1.11.1.21). Catalysed by catalase-peroxidase: katG.
  Dimethylallyl diphosphate <=> tRNA containing 6-isopentenyladenosine. Dimethylallyl diphosphate + tRNA adenine <=> Diphosphate + tRNA containing 6-isopentenyladenosine (R01122, EC 2.5.1.75). Catalysed by tRNA dimethylallyltransferase: CDH04_07395.
  Dimethylallyl diphosphate <=> 1-Hydroxy-2-methyl-2-butenyl 4-diphosphate. Dimethylallyl diphosphate + 2 Oxidized ferredoxin + H2O <=> 1-Hydroxy-2-methyl-2-butenyl 4-diphosphate + 2 Reduced ferredoxin + 2 H+ (R08210, EC 1.17.7.4). Catalysed by 4-hydroxy-3-methylbut-2-en-1-yl diphosphate reductase: CDH04_01720.
  6-Amino-6-deoxyfutalosine <=> Dehypoxanthine futalosine. 6-Amino-6-deoxyfutalosine + H2O <=> Dehypoxanthine futalosine + Adenine (R10668, EC 3.2.2.30). Catalysed by adenosylhomocysteine/aminodeoxyfutalosine nucleosidase: CDH04_07265.
  Menaquinone <=> Menaquinol. Menaquinone + H+ + NADH <=> Menaquinol + NAD+ (R02964, EC 1.6.5.2). Catalysed by NAD(P)H dehydrogenase (quinone): CDH04_08900.
  Phylloquinol <=> Phylloquinone. Phylloquinone + NADH + H+ <=> Phylloquinol + NAD+ (R03816, EC 1.6.5.2). Catalysed by NAD(P)H dehydrogenase (quinone): CDH04_08900.
  2-Oxoglutarate <=> Succinyl-CoA. 2-Oxoglutarate + CoA + NAD+ <=> Succinyl-CoA + CO2 + NADH + H+ (R08549, EC 1.2.1.105). Catalysed by 2-oxoglutarate dehydrogenase E1 component: CDH04_08995; dihydrolipoyl dehydrogenase: lpdA; 2-oxoglutarate dehydrogenase E2 component (dihydrolipoamide succinyltransferase): CDH04_08990.
  L-Glutamate <=> N-Acetyl-L-glutamate. Acetyl-CoA + L-Glutamate <=> CoA + N-Acetyl-L-glutamate (R00259, EC 2.3.1.1). Catalysed by glutamate N-acetyltransferase / amino-acid N-acetyltransferase: CDH04_08855.
  N-Acetyl-L-glutamate <=> N-Acetyl-L-glutamate 5-phosphate. ATP + N-Acetyl-L-glutamate <=> ADP + N-Acetyl-L-glutamate 5-phosphate (R02649, EC 2.7.2.8). Catalysed by acetylglutamate kinase: argB (CDH04_08860).
  L-Glutamate + L-Aspartate 4-semialdehyde <=> 2-Oxoglutarate + L-2,4-Diaminobutanoate (R06977, EC 2.6.1.76). Catalysed by diaminobutyrate-2-oxoglutarate transaminase: CDH04_04800.
  Links L-2,4-Diaminobutanoate and 1,3-Diaminopropane. L-2,4-Diaminobutanoate <=> 1,3-Diaminopropane + CO2 (R07650, EC 4.1.1.86). Catalysed by L-2,4-diaminobutyrate decarboxylase: CDH04_04805.
  Uroporphyrinogen I <=> Coproporphyrinogen I. Uroporphyrinogen I <=> Coproporphyrinogen I + 4 CO2 (R04972, EC 4.1.1.37). Catalysed by uroporphyrinogen decarboxylase: CDH04_09170.
  Heme <=> Heme O. Heme + H2O + trans,trans-Farnesyl diphosphate <=> Heme O + Diphosphate (R07411, EC 2.5.1.141). Catalysed by heme o synthase: CDH04_08795.
  3-Phospho-D-glycerate <=> 3-Phospho-D-glyceroyl phosphate. ATP + 3-Phospho-D-glycerate <=> ADP + 3-Phospho-D-glyceroyl phosphate (R01512, EC 2.7.2.3). Catalysed by phosphoglycerate kinase: pgk (CDH04_07645).
  3-Phospho-D-glycerate <=> 3-Phosphonooxypyruvate. 3-Phospho-D-glycerate + NAD+ <=> 3-Phosphonooxypyruvate + NADH + H+ (R01513, EC 1.1.1.95). Catalysed by D-3-phosphoglycerate dehydrogenase / 2-oxoglutarate reductase: CDH04_04210.
  L-Serine <=> Pyruvate. L-Serine <=> Pyruvate + Ammonia (R00220, EC 4.3.1.17, 4.3.1.19). Catalysed by L-serine dehydratase: CDH04_06560; L-serine/L-threonine ammonia-lyase: CDH04_04535.
  L-Serine <=> O-Phospho-L-serine. O-Phospho-L-serine + H2O <=> L-Serine + Orthophosphate (R00582, EC 3.1.3.3). Catalysed by phosphoserine phosphatase: CDH04_06625.
  O-Phospho-L-serine <=> 3-Phosphonooxypyruvate. O-Phospho-L-serine + 2-Oxoglutarate <=> 3-Phosphonooxypyruvate + L-Glutamate (R04173, EC 2.6.1.52). Catalysed by phosphoserine aminotransferase: CDH04_05540.
  L-Cystathionine <=> L-Cysteine. L-Cystathionine + H2O <=> L-Cysteine + Ammonia + 2-Oxobutanoate (R01001, EC 4.4.1.1). Catalysed by cystathionine gamma-lyase: CDH04_09070.
  2-(2'-Methylthio)ethylmalic acid <=> 3-(2'-Methylthio)ethylmalic acid (R08620, EC 4.2.1.170). Catalysed by 3-isopropylmalate/(R)-2-methylmalate dehydratase large subunit: leuC.
  2-Oxo-5-methylthiopentanoic acid <=> Homomethionine. 2-Oxo-5-methylthiopentanoic acid + L-Amino acid <=> Homomethionine + 2-Oxo acid (R08622, EC 2.6.1.-). Catalysed by branched-chain amino acid aminotransferase: CDH04_00115, CDH04_06060.
  L-Homocysteine <=> L-Methionine. Betaine + L-Homocysteine <=> N,N-Dimethylglycine + L-Methionine (R02821, EC 2.1.1.5). Catalysed by betaine-homocysteine S-methyltransferase: CDH04_09075.
  D-Glycerate <=> 2-Phospho-D-glycerate. D-Glycerate + ATP <=> 2-Phospho-D-glycerate + ADP (R08572, EC 2.7.1.165). Catalysed by glycerate 2-kinase: CDH04_04170.
  2-Phospho-D-glycerate <=> Phosphoenolpyruvate. 2-Phospho-D-glycerate <=> Phosphoenolpyruvate + H2O (R00658, EC 4.2.1.11). Catalysed by enolase 1/2/3: CDH04_06140.
  2-Phospho-D-glycerate <=> 3-Phospho-D-glycerate (R01518, EC 5.4.2.12). Catalysed by 2,3-bisphosphoglycerate-independent phosphoglycerate mutase: CDH04_07580.
  Ammonia <=> L-Glutamine. L-Glutamine + H2O <=> L-Glutamate + Ammonia (R00256, EC 3.5.1.2, 6.3.5.5). Catalysed by glutaminase: glsA (CDH04_08095); carbamoyl-phosphate synthase large subunit: CDH04_01440; carbamoyl-phosphate synthase small subunit: CDH04_01435.
  L-Proline <=> (S)-1-Pyrroline-5-carboxylate. L-Proline + NAD+ <=> (S)-1-Pyrroline-5-carboxylate + NADH + H+ (R01248, EC 1.5.1.2). Catalysed by pyrroline-5-carboxylate reductase: CDH04_08345.
  L-Proline <=> (S)-1-Pyrroline-5-carboxylate. L-Proline + NADP+ <=> (S)-1-Pyrroline-5-carboxylate + NADPH + H+ (R01251, EC 1.5.1.2). Catalysed by pyrroline-5-carboxylate reductase: CDH04_08345.
  L-Proline <=> (S)-1-Pyrroline-5-carboxylate. L-Proline + Quinone <=> (S)-1-Pyrroline-5-carboxylate + Hydroquinone (R01253, EC 1.5.5.2). Catalysed by RHH-type transcriptional regulator, proline utilization regulon repressor / proline dehydrogenase / delta 1-pyrroline-5-carboxylate dehydrogenase: CDH04_05895.
  ATP + Glycerol <=> ADP + sn-Glycerol 3-phosphate (R00847, EC 2.7.1.30). Catalysed by glycerol kinase: glpK (CDH04_01895).
  Links D-Glyceraldehyde and D-Glycerate. D-Glyceraldehyde + NAD+ + H2O <=> D-Glycerate + NADH + H+ (R01752, EC 1.2.1.3). Catalysed by aldehyde dehydrogenase (NAD+): CDH04_09380.
  CDP-diacylglycerol <=> Phosphatidylserine. CDP-diacylglycerol + L-Serine <=> CMP + Phosphatidylserine (R01800, EC 2.7.8.8). Catalysed by CDP-diacylglycerol---serine O-phosphatidyltransferase: CDH04_01710.
  Phosphatidylserine <=> Phosphatidylethanolamine. Phosphatidylserine <=> Phosphatidylethanolamine + CO2 (R02055, EC 4.1.1.65). Catalysed by phosphatidylserine decarboxylase: psd (CDH04_02405).
  Phosphatidate <=> CDP-diacylglycerol. CTP + Phosphatidate <=> Diphosphate + CDP-diacylglycerol (R01799, EC 2.7.7.41). Catalysed by phosphatidate cytidylyltransferase: CDH04_01020.
  CDP-diacylglycerol <=> Phosphatidylcholine. CDP-diacylglycerol + Choline <=> CMP + Phosphatidylcholine (R05794, EC 2.7.8.24). Catalysed by phosphatidylcholine synthase: CDH04_08365.
  Phosphatidate <=> 1-Acyl-sn-glycerol 3-phosphate. Phosphatidate + CoA <=> 1-Acyl-sn-glycerol 3-phosphate + Acyl-CoA (R02241, EC 2.3.1.51). Catalysed by 1-acyl-sn-glycerol-3-phosphate acyltransferase: CDH04_09605, CDH04_09610.
  ADP <=> ATP. ATP + NDP <=> ADP + Nucleoside triphosphate (R00331, EC 2.7.4.6). Catalysed by nucleoside-diphosphate kinase: CDH04_02010.
  L-Ornithine <=> L-Glutamate 5-semialdehyde. L-Ornithine + 2-Oxoglutarate <=> L-Glutamate 5-semialdehyde + L-Glutamate (R00667, EC 2.6.1.13). Catalysed by ornithine--oxo-acid transaminase: rocD (CDH04_08845).
  N-Acetyl-L-glutamate 5-semialdehyde <=> N-Acetyl-L-glutamate 5-phosphate. N-Acetyl-L-glutamate 5-semialdehyde + Orthophosphate + NADP+ <=> N-Acetyl-L-glutamate 5-phosphate + NADPH + H+ (R03443, EC 1.2.1.38). Catalysed by N-acetyl-gamma-glutamyl-phosphate reductase: argC (CDH04_08850).
  L-Ornithine <=> L-Proline. L-Ornithine <=> L-Proline + Ammonia (R00671, EC 4.3.1.12). Catalysed by ornithine cyclodeaminase: CDH04_07565.
  sn-Glycerol 3-phosphate <=> Glycerone phosphate. sn-Glycerol 3-phosphate + NAD+ <=> Glycerone phosphate + NADH + H+ (R00842, EC 1.1.1.94). Catalysed by glycerol-3-phosphate dehydrogenase (NAD(P)+): CDH04_08440.
  sn-Glycerol 3-phosphate <=> Glycerone phosphate. sn-Glycerol 3-phosphate + NADP+ <=> Glycerone phosphate + NADPH + H+ (R00844, EC 1.1.1.94). Catalysed by glycerol-3-phosphate dehydrogenase (NAD(P)+): CDH04_08440.
  sn-Glycerol 3-phosphate <=> Glycerone phosphate. sn-Glycerol 3-phosphate + FAD <=> Glycerone phosphate + FADH2 (R00848, EC 1.1.5.3). Catalysed by glycerol-3-phosphate dehydrogenase: CDH04_01900.
  sn-Glycerol 3-phosphate <=> 1-Acyl-sn-glycerol 3-phosphate. Acyl phosphate + sn-Glycerol 3-phosphate <=> 1-Acyl-sn-glycerol 3-phosphate + Orthophosphate (R12241, EC 2.3.1.275). Catalysed by acyl phosphate:glycerol-3-phosphate acyltransferase: plsY (CDH04_06400).
  D-Ribulose 5-phosphate <=> D-Xylulose 5-phosphate (R01529, EC 5.1.3.1). Catalysed by ribulose-phosphate 3-epimerase: rpe (CDH04_04365).
  2-Polyprenyl-6-methoxyphenol <=> 2-Polyprenyl-6-methoxy-1,4-benzoquinone. 2-Polyprenyl-6-methoxyphenol + Oxygen <=> 2-Polyprenyl-6-methoxy-1,4-benzoquinone + H2O (R08773, EC 1.14.13.-). Catalysed by 2-octaprenyl-6-methoxyphenol hydroxylase: CDH04_04275.
  2-Polyprenyl-6-methoxy-1,4-benzoquinone <=> 2-Polyprenyl-3-methyl-6-methoxy-1,4-benzoquinone. 2-Polyprenyl-6-methoxy-1,4-benzoquinone + S-Adenosyl-L-methionine <=> 2-Polyprenyl-3-methyl-6-methoxy-1,4-benzoquinone + S-Adenosyl-L-homocysteine (R08774). Catalysed by demethylmenaquinone methyltransferase / 2-methoxy-6-polyprenyl-1,4-benzoquinol methylase: CDH04_01800.
  2-Polyprenyl-3-methyl-6-methoxy-1,4-benzoquinone <=> 2-Polyprenyl-3-methyl-5-hydroxy-6-methoxy-1,4-benzoquinone. 2-Polyprenyl-3-methyl-6-methoxy-1,4-benzoquinone + Reduced acceptor + Oxygen <=> 2-Polyprenyl-3-methyl-5-hydroxy-6-methoxy-1,4-benzoquinone + Acceptor + H2O (R08775, EC 1.14.13.-). Catalysed by 3-demethoxyubiquinol 3-hydroxylase: CDH04_05660.
  D-Fructose 1,6-bisphosphate <=> Glycerone phosphate + D-Glyceraldehyde 3-phosphate (R01068, EC 4.1.2.13). Catalysed by fructose-bisphosphate aldolase, class II: CDH04_07635.
  D-Glyceraldehyde 3-phosphate <=> Glycerone phosphate (R01015, EC 5.3.1.1). Catalysed by triosephosphate isomerase (TIM): CDH04_08975.
  D-Glyceraldehyde 3-phosphate <=> 3-Phospho-D-glyceroyl phosphate. D-Glyceraldehyde 3-phosphate + Orthophosphate + NAD+ <=> 3-Phospho-D-glyceroyl phosphate + NADH + H+ (R01061, EC 1.2.1.12). Catalysed by glyceraldehyde 3-phosphate dehydrogenase (phosphorylating): gap (CDH04_07650).
  D-Glyceraldehyde 3-phosphate + D-Fructose 6-phosphate <=> D-Erythrose 4-phosphate + D-Xylulose 5-phosphate. D-Fructose 6-phosphate + D-Glyceraldehyde 3-phosphate <=> D-Erythrose 4-phosphate + D-Xylulose 5-phosphate (R01067, EC 2.2.1.1). Catalysed by transketolase: tkt (CDH04_07655).
  D-Glyceraldehyde 3-phosphate + Sedoheptulose 7-phosphate <=> D-Xylulose 5-phosphate + D-Ribose 5-phosphate. Sedoheptulose 7-phosphate + D-Glyceraldehyde 3-phosphate <=> D-Ribose 5-phosphate + D-Xylulose 5-phosphate (R01641, EC 2.2.1.1). Catalysed by transketolase: tkt.
  D-Ribose 5-phosphate <=> 5-Phospho-alpha-D-ribose 1-diphosphate. ATP + D-Ribose 5-phosphate <=> AMP + 5-Phospho-alpha-D-ribose 1-diphosphate (R01049, EC 2.7.6.1). Catalysed by ribose-phosphate pyrophosphokinase: CDH04_06785.
  D-Glyceraldehyde 3-phosphate + Sedoheptulose 7-phosphate <=> D-Erythrose 4-phosphate + D-Fructose 6-phosphate. Sedoheptulose 7-phosphate + D-Glyceraldehyde 3-phosphate <=> D-Erythrose 4-phosphate + D-Fructose 6-phosphate (R08575, EC 2.2.1.2). Catalysed by transaldolase: CDH04_02935.
  D-Fructose 6-phosphate <=> D-Fructose 1,6-bisphosphate. D-Fructose 1,6-bisphosphate + H2O <=> D-Fructose 6-phosphate + Orthophosphate (R00762, EC 3.1.3.11). Catalysed by fructose-1,6-bisphosphatase II: glpX (CDH04_07510).
  2-Oxoadipate <=> Glutaryl-CoA. 2-Oxoadipate + CoA + NAD+ <=> Glutaryl-CoA + CO2 + NADH + H+ (R01933, EC 1.2.1.-). Catalysed by dihydrolipoyl dehydrogenase: lpdA; 2-oxoglutarate dehydrogenase E2 component (dihydrolipoamide succinyltransferase): CDH04_08990.
  Indole <=> L-Tryptophan. L-Serine + Indole <=> L-Tryptophan + H2O (R00674, EC 4.2.1.20). Catalysed by tryptophan synthase alpha chain: CDH04_09505; tryptophan synthase beta chain: trpB.
  Prephenate <=> 3-(4-Hydroxyphenyl)pyruvate. Prephenate + NAD+ <=> 3-(4-Hydroxyphenyl)pyruvate + CO2 + NADH + H+ (R01728, EC 1.3.1.12). Catalysed by chorismate mutase / prephenate dehydrogenase: CDH04_00925.
  Isocitrate <=> Oxalosuccinate. Isocitrate + NADP+ <=> Oxalosuccinate + NADPH + H+ (R01899, EC 1.1.1.42). Catalysed by isocitrate dehydrogenase: CDH04_02650.
  Oxalosuccinate <=> 2-Oxoglutarate. Oxalosuccinate <=> 2-Oxoglutarate + CO2 (R00268, EC 1.1.1.42). Catalysed by isocitrate dehydrogenase: CDH04_02650.
  (S)-Malate <=> Fumarate. (S)-Malate <=> Fumarate + H2O (R01082, EC 4.2.1.2). Catalysed by fumarate hydratase, class I: CDH04_08195; fumarate hydratase, class II: fumC (CDH04_00165).
  D-Glucose 1-phosphate <=> alpha-D-Glucose 6-phosphate (R00959, EC 5.4.2.2). Catalysed by phosphoglucomutase: CDH04_05010.
  alpha-D-Glucose 6-phosphate <=> beta-D-Glucose 6-phosphate (R02739, EC 5.3.1.9). Catalysed by glucose-6-phosphate isomerase: CDH04_04115.
  alpha-D-Glucose 6-phosphate <=> beta-D-Fructose 6-phosphate (R02740, EC 5.3.1.9). Catalysed by glucose-6-phosphate isomerase: CDH04_04115.
  alpha-D-Glucose 6-phosphate <=> D-Fructose 6-phosphate (R13199, EC 5.3.1.9). Catalysed by glucose-6-phosphate isomerase: CDH04_04115.
  D-Glucose 1-phosphate <=> D-Glucose 6-phosphate (R08639, EC 5.4.2.2). Catalysed by phosphoglucomutase: CDH04_05010.
  D-Glucose 6-phosphate <=> D-Glucose. ATP + D-Glucose <=> ADP + D-Glucose 6-phosphate (R00299, EC 2.7.1.2). Catalysed by glucokinase: glk (CDH04_01805); glucokinase: CDH04_06150.
  D-Glucose 6-phosphate <=> D-Fructose 6-phosphate (R00771, EC 5.3.1.9). Catalysed by glucose-6-phosphate isomerase: CDH04_04115.
  1D-myo-Inositol 3-phosphate <=> myo-Inositol. 1D-myo-Inositol 3-phosphate + H2O <=> myo-Inositol + Orthophosphate (R01187, EC 3.1.3.25). Catalysed by myo-inositol-1(or 4)-monophosphatase: CDH04_07715.
  Starch <=> D-Glucose 1-phosphate. Starch + Orthophosphate <=> Amylose + D-Glucose 1-phosphate (R02111, EC 2.4.1.1). Catalysed by glycogen phosphorylase: CDH04_05025; 4-alpha-glucanotransferase: malQ (CDH04_05030); pullulanase: pulA (CDH04_05000).
  alpha,alpha-Trehalose <=> D-Glucose. alpha,alpha-Trehalose + H2O <=> 2 D-Glucose (R00010, EC 3.2.1.28). Catalysed by alpha,alpha-trehalase: CDH04_00840.
  L-Homoserine <=> O-Succinyl-L-homoserine. Succinyl-CoA + L-Homoserine <=> CoA + O-Succinyl-L-homoserine (R01777, EC 2.3.1.46). Catalysed by homoserine O-succinyltransferase/O-acetyltransferase: CDH04_09520.
  Succinate <=> Succinyl-CoA. ATP + Succinate + CoA <=> ADP + Orthophosphate + Succinyl-CoA (R00405, EC 6.2.1.5). Catalysed by succinyl-CoA synthetase alpha subunit: CDH04_03675; succinyl-CoA synthetase beta subunit: CDH04_03680.
  Succinate <=> Fumarate. Quinone + Succinate <=> Hydroquinone + Fumarate (R02164, EC 1.3.5.1). Catalysed by succinate dehydrogenase flavoprotein subunit: sdhA (CDH04_09005); succinate dehydrogenase iron-sulfur subunit: sdhB (CDH04_09000); succinate dehydrogenase cytochrome b subunit: sdhC (CDH04_09015); succinate dehydrogenase membrane anchor subunit: sdhD (CDH04_09010).
  L-Threonine <=> Glycine. L-Threonine <=> Glycine + Acetaldehyde (R00751, EC 4.1.2.48). Catalysed by threonine aldolase: CDH04_05090.
  L-Threonine <=> 2-Oxobutanoate. L-Threonine <=> 2-Oxobutanoate + Ammonia (R00996, EC 4.3.1.19). Catalysed by L-serine/L-threonine ammonia-lyase: CDH04_04535.
  Fe-coproporphyrin III <=> Coproporphyrin III. Fe-coproporphyrin III + 2 H+ <=> Coproporphyrin III + Fe2+ (R11329, EC 4.99.1.9). Catalysed by protoporphyrin/coproporphyrin ferrochelatase: CDH04_05865.
  Aminofructose 6-phosphate <=> Iminoerythrose 4-phosphate. Aminofructose 6-phosphate + D-Ribose 5-phosphate <=> Iminoerythrose 4-phosphate + Sedoheptulose 7-phosphate (R06590, EC 2.2.1.1). Catalysed by transketolase: tkt.
  AMP <=> ADP. ATP + AMP <=> 2 ADP (R00127, EC 2.7.4.3). Catalysed by adenylate kinase: CDH04_05960.
  IMP <=> 1-(5'-Phosphoribosyl)-5-formamido-4-imidazolecarboxamide. IMP + H2O <=> 1-(5'-Phosphoribosyl)-5-formamido-4-imidazolecarboxamide (R01127, EC 3.5.4.10). Catalysed by phosphoribosylaminoimidazolecarboxamide formyltransferase / IMP cyclohydrolase: CDH04_08945.
  IMP <=> Xanthosine 5'-phosphate. IMP + NAD+ + H2O <=> Xanthosine 5'-phosphate + NADH + H+ (R01130, EC 1.1.1.205). Catalysed by IMP dehydrogenase: CDH04_04105.
  Xanthosine 5'-phosphate <=> Xanthine. Xanthosine 5'-phosphate + Diphosphate <=> Xanthine + 5-Phospho-alpha-D-ribose 1-diphosphate (R02142, EC 2.4.2.8). Catalysed by hypoxanthine phosphoribosyltransferase: hpt (CDH04_08935).
  Xanthosine 5'-phosphate <=> Xanthosine. Xanthosine 5'-phosphate + H2O <=> Xanthosine + Orthophosphate (R02719, EC 3.1.3.5). Catalysed by 5'-nucleotidase: CDH04_09510.
  Xanthosine <=> Xanthine. Xanthosine + Orthophosphate <=> Xanthine + alpha-D-Ribose 1-phosphate (R02297, EC 2.4.2.1). Catalysed by purine-nucleoside phosphorylase: deoD (CDH04_04140).
  L-Asparagine <=> L-Aspartate. L-Asparagine + H2O <=> L-Aspartate + Ammonia (R00485, EC 3.5.1.1). Catalysed by L-asparaginase: CDH04_07295, CDH04_08490; L-asparaginase / beta-aspartyl-peptidase: CDH04_06875.
  L-Asparagine <=> L-Aspartate. ATP + L-Aspartate + L-Glutamine + H2O <=> AMP + Diphosphate + L-Asparagine + L-Glutamate (R00578, EC 6.3.5.4). Catalysed by asparagine synthase (glutamine-hydrolysing): asnB (CDH04_04400).
  Ethanol <=> Acetaldehyde. Ethanol + NAD+ <=> Acetaldehyde + NADH + H+ (R00754, EC 1.1.1.1). Catalysed by S-(hydroxymethyl)glutathione dehydrogenase / alcohol dehydrogenase: CDH04_03565.
  5-Phosphoribosylamine <=> 5-Phospho-alpha-D-ribose 1-diphosphate. 5-Phosphoribosylamine + Diphosphate + L-Glutamate <=> L-Glutamine + 5-Phospho-alpha-D-ribose 1-diphosphate + H2O (R01072, EC 2.4.2.14). Catalysed by amidophosphoribosyltransferase: CDH04_09040.
  L-Leucine <=> 4-Methyl-2-oxopentanoate. L-Leucine + 2-Oxoglutarate <=> 4-Methyl-2-oxopentanoate + L-Glutamate (R01090, EC 2.6.1.42). Catalysed by branched-chain amino acid aminotransferase: CDH04_00115, CDH04_06060.
  alpha-D-Glucose <=> beta-D-Glucose (R01602, EC 5.1.3.3). Catalysed by aldose 1-epimerase: CDH04_05875.
  beta-D-Glucose <=> beta-D-Glucose 6-phosphate. ATP + beta-D-Glucose <=> ADP + beta-D-Glucose 6-phosphate (R01600, EC 2.7.1.2). Catalysed by glucokinase: glk; glucokinase: CDH04_06150.
  alpha-D-Glucose <=> alpha-D-Glucose 6-phosphate. ATP + alpha-D-Glucose <=> ADP + alpha-D-Glucose 6-phosphate (R01786, EC 2.7.1.2). Catalysed by glucokinase: glk; glucokinase: CDH04_06150.
  Prunasin <=> Mandelonitrile. Prunasin + H2O <=> Mandelonitrile + D-Glucose (R02558, EC 3.2.1.21). Catalysed by beta-glucosidase: CDH04_07220.
  Prunasin <=> Amygdalin. Prunasin + D-Glucose <=> Amygdalin + H2O (R02985, EC 3.2.1.21). Catalysed by beta-glucosidase: CDH04_07220.
  5-Phosphoribosylamine <=> 5'-Phosphoribosylglycinamide. ATP + 5-Phosphoribosylamine + Glycine <=> ADP + Orthophosphate + 5'-Phosphoribosylglycinamide (R04144, EC 6.3.4.13). Catalysed by fusion protein PurCD: CDH04_02815.
  5'-Phosphoribosylglycinamide <=> 5'-Phosphoribosyl-N-formylglycinamide. 10-Formyltetrahydrofolate + 5'-Phosphoribosylglycinamide <=> Tetrahydrofolate + 5'-Phosphoribosyl-N-formylglycinamide (R04325, EC 2.1.2.2). Catalysed by phosphoribosylglycinamide formyltransferase 1: purN (CDH04_02820).
  5'-Phosphoribosyl-N-formylglycinamide <=> 2-(Formamido)-N1-(5'-phosphoribosyl)acetamidine. ATP + 5'-Phosphoribosyl-N-formylglycinamide + L-Glutamine + H2O <=> ADP + Orthophosphate + 2-(Formamido)-N1-(5'-phosphoribosyl)acetamidine + L-Glutamate (R04463, EC 6.3.5.3). Catalysed by phosphoribosylformylglycinamidine synthase: CDH04_09035.
  2-(Formamido)-N1-(5'-phosphoribosyl)acetamidine <=> Aminoimidazole ribotide. ATP + 2-(Formamido)-N1-(5'-phosphoribosyl)acetamidine <=> ADP + Orthophosphate + Aminoimidazole ribotide (R04208, EC 6.3.3.1). Catalysed by phosphoribosylformylglycinamidine cyclo-ligase: CDH04_02810.
  Aminoimidazole ribotide <=> 5-Carboxyamino-1-(5-phospho-D-ribosyl)imidazole. ATP + Aminoimidazole ribotide + HCO3- <=> ADP + Orthophosphate + 5-Carboxyamino-1-(5-phospho-D-ribosyl)imidazole (R07404, EC 6.3.4.18). Catalysed by 5-(carboxyamino)imidazole ribonucleotide synthase: CDH04_02830.
  5-Carboxyamino-1-(5-phospho-D-ribosyl)imidazole <=> 1-(5-Phospho-D-ribosyl)-5-amino-4-imidazolecarboxylate (R07405, EC 5.4.99.18). Catalysed by 5-(carboxyamino)imidazole ribonucleotide mutase: purE (CDH04_02825).
  1-(5-Phospho-D-ribosyl)-5-amino-4-imidazolecarboxylate <=> 1-(5'-Phosphoribosyl)-5-amino-4-(N-succinocarboxamide)-imidazole. ATP + 1-(5-Phospho-D-ribosyl)-5-amino-4-imidazolecarboxylate + L-Aspartate <=> ADP + Orthophosphate + 1-(5'-Phosphoribosyl)-5-amino-4-(N-succinocarboxamide)-imidazole (R04591, EC 6.3.2.6). Catalysed by fusion protein PurCD: CDH04_02815.
  1-(5'-Phosphoribosyl)-5-amino-4-(N-succinocarboxamide)-imidazole <=> 1-(5'-Phosphoribosyl)-5-amino-4-imidazolecarboxamide. 1-(5'-Phosphoribosyl)-5-amino-4-(N-succinocarboxamide)-imidazole <=> Fumarate + 1-(5'-Phosphoribosyl)-5-amino-4-imidazolecarboxamide (R04559, EC 4.3.2.2). Catalysed by adenylosuccinate lyase: CDH04_09565.
  1-(5'-Phosphoribosyl)-5-amino-4-imidazolecarboxamide <=> 1-(5'-Phosphoribosyl)-5-formamido-4-imidazolecarboxamide. 10-Formyltetrahydrofolate + 1-(5'-Phosphoribosyl)-5-amino-4-imidazolecarboxamide <=> Tetrahydrofolate + 1-(5'-Phosphoribosyl)-5-formamido-4-imidazolecarboxamide (R04560, EC 2.1.2.3). Catalysed by phosphoribosylaminoimidazolecarboxamide formyltransferase / IMP cyclohydrolase: CDH04_08945.
  5'-Phosphoribosylglycinamide <=> 5'-Phosphoribosyl-N-formylglycinamide. Formate + ATP + 5'-Phosphoribosylglycinamide <=> ADP + Orthophosphate + 5'-Phosphoribosyl-N-formylglycinamide (R06974, EC 6.3.1.21). Catalysed by phosphoribosylglycinamide formyltransferase 2: CDH04_00610.
  2-Octaprenyl-6-methoxy-1,4-benzoquinone <=> 2-Octaprenyl-3-methyl-6-methoxy-1,4-benzoquinone. 2-Octaprenyl-6-methoxy-1,4-benzoquinone + S-Adenosyl-L-methionine <=> 2-Octaprenyl-3-methyl-6-methoxy-1,4-benzoquinone + S-Adenosyl-L-homocysteine (R04990). Catalysed by demethylmenaquinone methyltransferase / 2-methoxy-6-polyprenyl-1,4-benzoquinol methylase: CDH04_01800.
  2-Octaprenyl-3-methyl-5-hydroxy-6-methoxy-1,4-benzoquinone <=> Ubiquinone-8. 2-Octaprenyl-3-methyl-5-hydroxy-6-methoxy-1,4-benzoquinone + S-Adenosyl-L-methionine <=> Ubiquinone-8 + S-Adenosyl-L-homocysteine (R05614, EC 2.1.1.64). Catalysed by 2-polyprenyl-6-hydroxyphenyl methylase / 3-demethylubiquinone-9 3-methyltransferase: CDH04_08285.
  UDP-glucose <=> D-Glucose 1-phosphate. UTP + D-Glucose 1-phosphate <=> Diphosphate + UDP-glucose (R00289, EC 2.7.7.9). Catalysed by UTP--glucose-1-phosphate uridylyltransferase: galU (CDH04_03190).
  D-Fructose <=> D-Fructose 6-phosphate. ATP + D-Fructose <=> ADP + D-Fructose 6-phosphate (R00760, EC 2.7.1.4). Catalysed by fructokinase: CDH04_07595.
  Sucrose <=> D-Fructose. Sucrose + H2O <=> D-Fructose + D-Glucose (R00801, EC 3.2.1.20, 3.2.1.26). Catalysed by alpha-glucosidase: CDH04_02130; beta-fructofuranosidase: CDH04_06035.
  Enzyme N6-(dihydrolipoyl)lysine + NAD+ <=> Enzyme N6-(lipoyl)lysine + NADH + H+ (R07618, EC 1.8.1.4). Catalysed by dihydrolipoyl dehydrogenase: lpdA.

Other genes on the map
  CDH04_00915: pyruvate, phosphate dikinase [K01006; EC 2.7.9.1]
  CDH04_07670: phosphate acyltransferase [K03621; EC 2.3.1.274]
  CDH04_09475: IucA/IucC family siderophore biosynthesis protein [K28702; EC 6.3.2.-]
  CDH04_09485: diaminopimelate decarboxylase [K28703; EC 4.1.1.-]

Modules complete in this genome
  Valine/isoleucine biosynthesis, pyruvate => valine / 2-oxobutanoate => isoleucine (M00019)
  Cysteine biosynthesis, serine => cysteine (M00021)
  Shikimate pathway, phosphoenolpyruvate + erythrose-4P => chorismate (M00022)
  Tryptophan biosynthesis, chorismate => tryptophan (M00023)
  Histidine biosynthesis, PRPP => histidine (M00026)
  Threonine biosynthesis, aspartate => homoserine => threonine (M00018)
  Leucine biosynthesis, 2-oxoisovalerate => 2-oxoisocaproate (M00432)
  dTDP-L-Rha biosynthesis, Glc-1P => dTDP-L-Rha (M00793)
  Rhizoferrin biosynthesis, ornithine + citrate => rhizoferrin (M01057)
  Ornithine-ammonia cycle (M00978)

Related pathways
  Glycolysis / Gluconeogenesis; Citrate cycle (TCA cycle); Pentose phosphate pathway; Ascorbate and aldarate metabolism; Ubiquinone and other terpenoid-quinone biosynthesis; Arginine biosynthesis; Purine metabolism; Alanine, aspartate and glutamate metabolism; Glycine, serine and threonine metabolism; Monobactam biosynthesis; Cysteine and methionine metabolism; Valine, leucine and isoleucine degradation; Valine, leucine and isoleucine biosynthesis; Lysine biosynthesis; Histidine metabolism; Tryptophan metabolism; Phenylalanine, tyrosine and tryptophan biosynthesis; Novobiocin biosynthesis; Cyanoamino acid metabolism; Starch and sucrose metabolism; Streptomycin biosynthesis; Polyketide sugar unit biosynthesis; Acarbose and validamycin biosynthesis; Glycerophospholipid metabolism; alpha-Linolenic acid metabolism; Glyoxylate and dicarboxylate metabolism; Butanoate metabolism; Riboflavin metabolism; Pantothenate and CoA biosynthesis; Porphyrin metabolism; Terpenoid backbone biosynthesis; Biosynthesis of various plant secondary metabolites
